purine nucleobases degradation I (anaerobic) in an organism or community that the file does not name
Subsystem of GCA_000024945.1 (dienerlab/2026_strain_course), a genome-scale metabolic model of an organism or community that the file does not name. It holds 4 reactions and 3 genes.

- ATP + Acetate <=> ADP + Acetylphosphate in the cytosol. ATP:acetate phosphotransferase (EC 2.7.2.1), encoded by CP001820_1_1232.
- ATP + Propionate <=> ADP + Propionyl phosphate in the cytosol. ATP:propanoate phosphotransferase (EC 2.7.2.15, 2.7.2.1), encoded by CP001820_1_1232.
- H2O + 5-10-Methenyltetrahydrofolate <=> H+ + 10-Formyltetrahydrofolate in the cytosol. 5,10-Methenyltetrahydrofolate 5-hydrolase(decyclizing) (EC 3.5.4.9), encoded by CP001820_1_1521.
- H2O + H+ + Guanine => NH3 + XAN in the cytosol. Guanine aminohydrolase (EC 3.5.4.3), encoded by CP001820_1_513.